Pathway: Ubiquinone and other terpenoid-quinone biosynthesis - Halobacterium salinarum NRC-34001
KEGG pathway hanr00130
Organism: Halobacterium salinarum NRC-34001 (Prokaryotes > Archaea > Methanobacteriota > Halobacterium)
Genes are placed on KEGG's reference pathway by orthology. The organism may not use every step.
Class: Metabolism > Metabolism of cofactors and vitamins

Ubiquinone (UQ), also called coenzyme Q, and plastoquinone (PQ) are electron carriers in oxidative phosphorylation and photosynthesis, respectively. The quinoid nucleus of ubiquinone is derived from the shikimate pathway; 4-hydroxybenzoate is directly formed from chorismate in bacteria, while it can be formed from either chorismate or tyrosine in yeast. The following biosynthesis of terpenoid moiety involves reactions of prenylation, decarboxylation, and three hydroxylations alternating with three methylations. The order of these reactions are somewhat different between bacteria and yeast. Phylloquinone (vitamin K1), menaquinone (vitamin K2), and tocopherol (vitamin E) are fat-soluble vitamins. Phylloquinone is a compound present in all photosynthetic plants serving as a cofactor for photosystem I-mediated electron transport. Menaquinone is an obligatory component of the electron-transfer pathway in bacteria.

Menaquinone biosynthesis, chorismate (+ polyprenyl-PP) => menaquinol (module M00116, partly present):
Step 1: Chorismate <=> Isochorismate (R01717, EC 5.4.4.2). Catalysed by menaquinone-specific isochorismate synthase: LJ422_04430.
Step 2: Isochorismate => 2-Succinyl-5-enolpyruvyl-6-hydroxy-3-cyclohexene-1-carboxylate. Isochorismate + 2-Oxoglutarate <=> 2-Succinyl-5-enolpyruvyl-6-hydroxy-3-cyclohexene-1-carboxylate + CO2 (R08165, EC 2.2.1.9). Catalysed by 2-succinyl-5-enolpyruvyl-6-hydroxy-3-cyclohexene-1-carboxylate synthase: menD (LJ422_04425).
Step 3: 2-Succinyl-5-enolpyruvyl-6-hydroxy-3-cyclohexene-1-carboxylate => (1R,6R)-6-Hydroxy-2-succinylcyclohexa-2,4-diene-1-carboxylate. Reaction R08166. No gene is listed for this step.
Step 4: (1R,6R)-6-Hydroxy-2-succinylcyclohexa-2,4-diene-1-carboxylate => 2-Succinylbenzoate. Reaction R04031. No gene is listed for this step.
Step 5: 2-Succinylbenzoate => 2-Succinylbenzoyl-CoA. ATP + 2-Succinylbenzoate + CoA <=> AMP + Diphosphate + 2-Succinylbenzoyl-CoA (R04030, EC 6.2.1.26). Catalysed by o-succinylbenzoate---CoA ligase: LJ422_04400.
Step 6: 2-Succinylbenzoyl-CoA <=> 1,4-Dihydroxy-2-naphthoyl-CoA. 2-Succinylbenzoyl-CoA <=> 1,4-Dihydroxy-2-naphthoyl-CoA + H2O (R07263, EC 4.1.3.36). Catalysed by naphthoate synthase: LJ422_04420.
Step 7: 1,4-Dihydroxy-2-naphthoyl-CoA => 1,4-Dihydroxy-2-naphthoate. Reaction R07262. No gene is listed for this step.
Step 8: 1,4-Dihydroxy-2-naphthoate + all-trans-Polyprenyl diphosphate => Demethylmenaquinol. all-trans-Polyprenyl diphosphate + 1,4-Dihydroxy-2-naphthoate <=> Demethylmenaquinol + Diphosphate + CO2 (R10757, EC 2.5.1.74). Catalysed by 1,4-dihydroxy-2-naphthoate polyprenyltransferase: LJ422_04410.
Step 9: Demethylmenaquinol => Menaquinol. Reaction R09736. No gene is listed for this step.
